Path2Models BMID000000141878: Nicotinate and nicotinamide metabolism
Organism: Vibrio cholerae serotype O1 (strain ATCC 39541 / Ogawa 395 / O395)
20 reactions and 33 genes.
The model assigns no subsystems; reactions are grouped by the KEGG pathway of their KEGG reaction, so a group may be only a fragment of its pathway. Arrows are two-way because the pipeline did not curate directions.

1. L-aspartate:oxygen oxidoreductase (MNXR55085_i), EC 1.4.3.16
   H(+) + hydrogen peroxide + Iminoaspartate <=> dioxygen + L-aspartate(1-)  (intracellular)
   Genes: VC0395_A2046 or MetaCyc_GI4W_2114_MONOMER

2. L-aspartate:NADP+ oxidoreductase (deaminating) (MNXR60407_i), EC 1.4.1.21
   H(+) + H(+) + Iminoaspartate + NADPH <=> L-aspartate(1-) + NADP(+)  (intracellular)
   Genes: VC0395_A2046

3. L-aspartate:NAD+ oxidoreductase (deaminating) (MNXR55081_i), EC 1.4.1.21
   H(+) + H(+) + NADH(2-) + Iminoaspartate <=> L-aspartate(1-) + NAD(+)  (intracellular)
   Genes: VC0395_A2046

4. deamido-NAD+:ammonia ligase (AMP-forming) (MNXR3769_i), EC 6.3.1.5, 6.3.5.1
   H(+) + diphosphate(3-) + AMP + NAD(+) <=> NH4(+) + ATP + deamido-NAD(2-)  (intracellular)
   Genes: VC0395_1021 or MetaCyc_GI4W_3881_MONOMER

5. Deamino-NAD+ nucleotidohydrolase (MNXR1659_i), EC 3.6.1.22, 3.6.1.9
   H2O + deamido-NAD(2-) <=> 2 H(+) + AMP + nicotinate beta-D-ribonucleotide  (intracellular)
   Genes: VC0395_A2733

6. Nicotinate-nucleotide:pyrophosphate phosphoribosyltransferase (carboxylating) (MNXR55770_i), EC 2.4.2.19
   2 H(+) + 5-phosphoribosyl diphosphate + quinolinate(2-) <=> diphosphate(3-) + CO(2) + nicotinate beta-D-ribonucleotide  (intracellular)
   Genes: VC0395_A1998 or MetaCyc_GI4W_2066_MONOMER

7. Nicotinate D-ribonucleotide phosphohydrolase (MNXR3870_i), EC 3.1.3.5
   nicotinate beta-D-ribonucleotide + H2O <=> beta-D-ribosylnicotinate + phosphate  (intracellular)
   Genes: VC0395_0478 or VC0395_A0059 or VC0395_A1564 or VC0395_A1751

8. Nicotinate D-ribonucleoside:orthophosphate ribosyltransferase (MNXR3856_i), EC 2.4.2.1
   H(+) + nicotinate + alpha-D-ribose 1-phosphate(2-) <=> beta-D-ribosylnicotinate + phosphate  (intracellular)
   Genes: VC0395_0083 or VC0395_A1926

9. ATP:nicotinamide-nucleotide adenylyltransferase (MNXR3836_i), EC 2.7.7.1, 2.7.7.18
   H(+) + nicotinate beta-D-ribonucleotide + ATP <=> diphosphate(3-) + deamido-NAD(2-)  (intracellular)
   Genes: VC0395_1020 or MetaCyc_GI4W_3880_MONOMER

10. Deamido-NAD+:L-glutamine amido-ligase (AMP-forming) (MNXR33034_i), EC 6.3.1.5, 6.3.5.1
   H2O + ATP + deamido-NAD(2-) + L-glutamine zwitterion <=> H(+) + diphosphate(3-) + AMP + NAD(+) + L-glutamate  (intracellular)
   Genes: VC0395_1021 or MetaCyc_GI4W_3881_MONOMER

11. NAD+ phosphohydrolase (MNXR3745_i), EC 3.6.1.22, 3.6.1.9, 6.5.1.2
   H2O + NAD(+) <=> 2 H(+) + AMP + beta-nicotinamide D-ribonucleotide  (intracellular)
   Genes: VC0395_A2733 or MetaCyc_GI4W_2744_MONOMER

12. ATP:nicotinamide-nucleotide adenylyltransferase (MNXR3827_i), EC 2.7.7.1, 2.7.7.18
   H(+) + ATP + beta-nicotinamide D-ribonucleotide <=> diphosphate(3-) + NAD(+)  (intracellular)
   Genes: VC0395_1020

13. ATP:NAD+ 2'-phosphotransferase (MNXR3759_i), EC 2.7.1.23
   H(+) + NADP(+) + ADP <=> ATP + NAD(+)  (intracellular)
   Genes: VC0395_A0379 or VC0395_0497 or VC0395_0498 or VC0395_A2370 or MetaCyc_GI4W_478_MONOMER

14. NADPH:NAD+ oxidoreductase (MNXR3771_i), EC 1.6.1.1, 1.6.1.2
   NADPH + NAD(+) <=> NADH(2-) + NADP(+)  (intracellular)
   Genes: VC0395_A2370 or VC0395_0497 or VC0395_0498 or VC0395_A0379 or MetaCyc_GI4W_2414_MONOMER or MetaCyc_GI4W_3360_MONOMER or MetaCyc_GI4W_3361_MONOMER

15. NADP+ 2'-phosphohydrolase (MNXR3767_i), EC 3.1.3.-
   H2O + NADP(+) <=> NAD(+) + phosphate  (intracellular)
   Genes: MetaCyc_GI4W_176_MONOMER

16. Nicotinate D-ribonucleotide:diphosphate phosphoribosyltransferase (MNXR55749_i), EC 2.4.2.11
   H(+) + nicotinate + 5-phosphoribosyl diphosphate <=> diphosphate(3-) + nicotinate beta-D-ribonucleotide  (intracellular)
   Genes: VC0395_0041 or MetaCyc_GI4W_2906_MONOMER

17. Nicotinamide ribonucleotide phosphohydrolase (MNXR15016_i), EC 3.1.3.5
   H2O + beta-nicotinamide D-ribonucleotide <=> beta-nicotinamide D-riboside + phosphate  (intracellular)
   Genes: VC0395_0478 or VC0395_A0059 or VC0395_A1564 or VC0395_A1751 or MetaCyc_GI4W_1834_MONOMER or MetaCyc_GI4W_3413_MONOMER

18. N-Ribosylnicotinamide:orthophosphate ribosyltransferase (MNXR4360_i), EC 2.4.2.1
   H(+) + nicotinamide + alpha-D-ribose 1-phosphate(2-) <=> beta-nicotinamide D-riboside + phosphate  (intracellular)
   Genes: VC0395_0083 or VC0395_A1926

19. Nicotinamide amidohydrolase (MNXR3835_i), EC 3.5.1.19
   H2O + nicotinamide <=> NH4(+) + nicotinate  (intracellular)
   Genes: VC0395_0651 or MetaCyc_GI4W_3514_MONOMER

20. glycerone phosphate:iminosuccinate alkyltransferase (cyclizing) (MNXR55871_i), EC 2.5.1.72
   Iminoaspartate + glycerone phosphate <=> 2 H2O + quinolinate(2-) + phosphate  (intracellular)
   Genes: VC0395_A1426 or MetaCyc_GI4W_1513_MONOMER

Genes: VC0395_A2733, VC0395_A2046, MetaCyc_GI4W_2114_MONOMER, VC0395_A1426, MetaCyc_GI4W_1513_MONOMER, VC0395_A1998, MetaCyc_GI4W_2066_MONOMER, VC0395_0478, VC0395_A0059, VC0395_A1564, VC0395_A1751, VC0395_0083, VC0395_A1926, VC0395_1020, MetaCyc_GI4W_3880_MONOMER, VC0395_1021, MetaCyc_GI4W_3881_MONOMER, VC0395_0041, MetaCyc_GI4W_2906_MONOMER, VC0395_0651, MetaCyc_GI4W_3514_MONOMER, MetaCyc_GI4W_2744_MONOMER, MetaCyc_GI4W_1834_MONOMER, MetaCyc_GI4W_3413_MONOMER, VC0395_A0379, VC0395_0497, VC0395_0498, VC0395_A2370, MetaCyc_GI4W_478_MONOMER, MetaCyc_GI4W_2414_MONOMER, MetaCyc_GI4W_3360_MONOMER, MetaCyc_GI4W_3361_MONOMER, MetaCyc_GI4W_176_MONOMER